Galactose Degradation/Leloir Pathway (SMP0449268)

Organism: Helicobacter pylori Shi470
Category: Metabolite Pathway / Metabolic
Propagated by homology from SMP0000903

Summary:
The degradation of galactose, also known as Leloir pathway, requires 3 main enzymes once Beta-D-galactose has been converted to galactose through an Aldose-1-epimerase. These are: galactokinase , galactose-1-phosphate uridylyltransferase and UDP-glucose 4-epimerase. Beta-D-galactose can be uptaken from the environment through a galactose proton symporter. It can also be produced by lactose degradation involving a lactose permease to uptake lactose from the environment and a beta-galactosidase to turn lactose into Beta-D-galactose. Galactose is degraded through the following process: Beta-D-galactose is introduced into the cytoplasm through a galactose proton symporter, or it can be synthesized from an alpha lactose that is introduced into the cytoplasm through a lactose permease. Alpha lactose interacts with water through a beta-galactosidase resulting in a beta-D-glucose and beta-D-galactose. Beta-D-galactose is isomerized into D-galactose. D-Galactose undergoes phosphorylation through a galactokinase, hence producing galactose 1 phosphate. On the other side of the pathway, a gluose-1-phosphate (product of the interaction of alpha-D-glucose 6-phosphate with a phosphoglucomutase resulting in a alpha-D-glucose-1-phosphate, an isomer of Glucose 1-phosphate, or an isomer of Beta-D-glucose 1-phosphate) interacts with UTP and a hydrogen ion in order to produce a uridine diphosphate glucose. This is followed by the interaction of galactose-1-phosphate with an established amount of uridine diphosphate glucose through a galactose-1-phosphate uridylyltransferase, which in turn output a glucose-1-phosphate and a uridine diphosphate galactose. The glucose -1-phosphate is transformed into a uridine diphosphate glucose through UTP--glucose-1-phosphate uridylyltransferase. The product, uridine diphosphate glucose, can undergo a reversible reaction in which it can be turned into uridine diphosphategalactose through an UDP-glucose 4-epimerase, and so the cycle can keep going as long as more lactose or galactose is imported into the cell.